# Phenylalanine, tyrosine and tryptophan biosynthesis - Halobacterium sp. BOL4-2
KEGG pathway habo00400
Organism: Halobacterium sp. BOL4-2 (Prokaryotes > Archaea > Methanobacteriota > Halobacterium)
Projected from a reference pathway through KEGG orthologs, so not all of it need apply to this organism.
Only part of this genome's gene assignments is listed here.
Class: Metabolism > Amino acid metabolism

Tryptophan biosynthesis, chorismate => tryptophan (module M00023, complete in this genome)
1) Chorismate => Anthranilate. Chorismate + Ammonia <=> Anthranilate + Pyruvate + H2O (R00985, EC 4.1.3.27). Catalysed by anthranilate synthase component I: pabB (JRZ79_01410), trpE (JRZ79_06400); anthranilate synthase component II: JRZ79_01415, JRZ79_06395. Alternatively: Chorismate + L-Glutamine <=> Anthranilate + Pyruvate + L-Glutamate (R00986, EC 4.1.3.27). Catalysed by anthranilate synthase component I: pabB, trpE; anthranilate synthase component II: JRZ79_01415, JRZ79_06395.
2) Anthranilate <=> N-(5-Phospho-D-ribosyl)anthranilate. N-(5-Phospho-D-ribosyl)anthranilate + Diphosphate <=> Anthranilate + 5-Phospho-alpha-D-ribose 1-diphosphate (R01073, EC 2.4.2.18). Catalysed by anthranilate phosphoribosyltransferase: trpD (JRZ79_06410), JRZ79_07440.
3) N-(5-Phospho-D-ribosyl)anthranilate <=> 1-(2-Carboxyphenylamino)-1-deoxy-D-ribulose 5-phosphate (R03509, EC 5.3.1.24). Catalysed by phosphoribosylanthranilate isomerase: JRZ79_06405.
4) 1-(2-Carboxyphenylamino)-1-deoxy-D-ribulose 5-phosphate <=> Indoleglycerol phosphate. 1-(2-Carboxyphenylamino)-1-deoxy-D-ribulose 5-phosphate <=> Indoleglycerol phosphate + CO2 + H2O (R03508, EC 4.1.1.48). Catalysed by indole-3-glycerol phosphate synthase: JRZ79_01125.
5) Indoleglycerol phosphate <=> L-Tryptophan. L-Serine + Indoleglycerol phosphate <=> L-Tryptophan + D-Glyceraldehyde 3-phosphate + H2O (R02722, EC 4.2.1.20). Catalysed by tryptophan synthase alpha chain: trpA (JRZ79_01135); tryptophan synthase beta chain: trpB (JRZ79_01130).

Shikimate pathway, phosphoenolpyruvate + erythrose-4P => chorismate (module M00022, partly present)
1) Phosphoenolpyruvate + D-Erythrose 4-phosphate => 2-Dehydro-3-deoxy-D-arabino-heptonate 7-phosphate. Reaction R01826.
2) 2-Dehydro-3-deoxy-D-arabino-heptonate 7-phosphate => 3-Dehydroquinate. Reaction R03083.
3) 3-Dehydroquinate <=> 3-Dehydroshikimate. 3-Dehydroquinate <=> 3-Dehydroshikimate + H2O (R03084, EC 4.2.1.10). Catalysed by 3-dehydroquinate dehydratase I: JRZ79_01160.
4) 3-Dehydroshikimate <=> Shikimate. Shikimate + NADP+ <=> 3-Dehydroshikimate + NADPH + H+ (R02413, EC 1.1.1.25). Catalysed by shikimate dehydrogenase: aroE (JRZ79_01400).
5) Shikimate => Shikimate 3-phosphate. ATP + Shikimate <=> ADP + Shikimate 3-phosphate (R02412, EC 2.7.1.71). Catalysed by shikimate kinase: JRZ79_04860.
6) Shikimate 3-phosphate <=> 5-O-(1-Carboxyvinyl)-3-phosphoshikimate. Phosphoenolpyruvate + Shikimate 3-phosphate <=> Orthophosphate + 5-O-(1-Carboxyvinyl)-3-phosphoshikimate (R03460, EC 2.5.1.19). Catalysed by 3-phosphoshikimate 1-carboxyvinyltransferase: aroA (JRZ79_04805).
7) 5-O-(1-Carboxyvinyl)-3-phosphoshikimate => Chorismate. 5-O-(1-Carboxyvinyl)-3-phosphoshikimate <=> Chorismate + Orthophosphate (R01714, EC 4.2.3.5). Catalysed by chorismate synthase: aroC (JRZ79_04800).

Phenylalanine biosynthesis, chorismate => phenylpyruvate => phenylalanine (module M00024, partly present)
1) Chorismate <=> Prephenate (R01715, EC 5.4.99.5). Catalysed by chorismate mutase: JRZ79_04855.
2) Prephenate => Phenylpyruvate. Prephenate <=> Phenylpyruvate + H2O + CO2 (R01373, EC 4.2.1.51). Catalysed by prephenate dehydratase: pheA (JRZ79_08690).
3) Phenylpyruvate <=> L-Phenylalanine. L-Phenylalanine + 2-Oxoglutarate <=> Phenylpyruvate + L-Glutamate (R00694, EC 2.6.1.1, 2.6.1.9). Catalysed by aspartate aminotransferase: JRZ79_01880, JRZ79_02415; histidinol-phosphate aminotransferase: hisC (JRZ79_03975).

Tyrosine biosynthesis, chorismate => HPP => tyrosine (module M00025, partly present)
1) Chorismate <=> Prephenate. Reaction R01715 (JRZ79_04855), as in step 1 of module M00024.
2) Prephenate <=> 3-(4-Hydroxyphenyl)pyruvate. Prephenate + NAD+ <=> 3-(4-Hydroxyphenyl)pyruvate + CO2 + NADH + H+ (R01728, EC 1.3.1.12). Catalysed by prephenate dehydrogenase: JRZ79_04820.
3) 3-(4-Hydroxyphenyl)pyruvate <=> L-Tyrosine. L-Tyrosine + 2-Oxoglutarate <=> 3-(4-Hydroxyphenyl)pyruvate + L-Glutamate (R00734, EC 2.6.1.1, 2.6.1.9). Catalysed by aspartate aminotransferase: JRZ79_01880, JRZ79_02415; histidinol-phosphate aminotransferase: hisC.

Further reactions
  L-Arogenate => L-Phenylalanine. L-Arogenate <=> L-Phenylalanine + H2O + CO2 (R00691, EC 4.2.1.51). Catalysed by prephenate dehydratase: pheA.
  Indoleglycerol phosphate <=> Indole. Indoleglycerol phosphate <=> Indole + D-Glyceraldehyde 3-phosphate (R02340, EC 4.2.1.20). Catalysed by tryptophan synthase alpha chain: trpA; tryptophan synthase beta chain: trpB.
  Indole => L-Tryptophan. L-Serine + Indole <=> L-Tryptophan + H2O (R00674, EC 4.2.1.20). Catalysed by tryptophan synthase alpha chain: trpA; tryptophan synthase beta chain: trpB.
  6-Deoxy-5-ketofructose 1-phosphate + L-Aspartate 4-semialdehyde => 2-Amino-3,7-dideoxy-D-threo-hept-6-ulosonic acid. L-Aspartate 4-semialdehyde + 6-Deoxy-5-ketofructose 1-phosphate <=> 2-Amino-3,7-dideoxy-D-threo-hept-6-ulosonic acid + Hydroxypyruvaldehyde phosphate (R08568, EC 2.2.1.10). Catalysed by fructose-bisphosphate aldolase / 2-amino-3,7-dideoxy-D-threo-hept-6-ulosonate synthase: JRZ79_01140.
  2-Amino-3,7-dideoxy-D-threo-hept-6-ulosonic acid => 3-Dehydroquinate. 2-Amino-3,7-dideoxy-D-threo-hept-6-ulosonic acid + H2O + NAD+ <=> 3-Dehydroquinate + Ammonia + NADH + H+ (R08569, EC 1.4.1.24). Catalysed by 3-dehydroquinate synthase II: JRZ79_01150.

Modules complete in this genome
  Tryptophan biosynthesis, chorismate => tryptophan (M00023)
